Steroid biosynthesis in Francisella tularensis subsp. novicida
Subsystem of 264.27 (emmamglass/PATHGENN), a genome-scale metabolic model of Francisella tularensis subsp. novicida. It holds 4 reactions and 1 gene.
The model file names no subsystems; reactions are grouped by the subsystem or pathway that their identifiers have in BiGG, VMH, KEGG or MetaCyc, so a group may be only a fragment of its pathway.
Identifiers like hch:HCH_01597 are KEGG genes, often of other species, which seem to stand in for this genome's matching genes.

1. 5alpha-cholest-7-en-3beta-ol, NAD(P)H:oxygen 5-oxidoreductase (rxn15679_c), EC 1.14.21.6
   Episterol + NADP <=> 5-Dehydroepisterol + NADPH + H+  (cytosol)
   Genes: hch:HCH_01597

2. R07491 (rxn33738_c), EC 1.14.21.6, 1.3.3.-
   Episterol <=> 2 H+ + 5-Dehydroepisterol  (cytosol)
   Genes: hch:HCH_01597

3. rxn07317 (rxn07317_c), EC 1.14.21.6
   delta7-Avenasterol <=> 5-Dehydroavenasterol + 2 H+  (cytosol)
   Genes: hch:HCH_01597

4. Delta7-Sterol-C5(6)-Desaturase (rxn35629_c), EC 1.14.21.6
   Lathosterol + NADPH + O2 + H+ => Provitamin D3 + 2 H2O + NADP  (cytosol)
   Genes: hch:HCH_01597